Path2Models BMID000000141785: Folate biosynthesis
Organism: Arthrobacter sp. (strain FB24)
25 reactions and 26 genes.
The model assigns no subsystems; reactions are grouped by the KEGG pathway of their KEGG reaction, so a group may be only a fragment of its pathway. Arrows are two-way because the pipeline did not curate directions.

1. dihydrofolate:NAD+ oxidoreductase, EC 1.5.1.3
   H(+) + NADH(2-) + folate <=> dihydrofolate(2-) + NAD(+)  (intracellular)
   Genes: Arth_3019

2. 5,6,7,8-tetrahydrofolate:NAD+ oxidoreductase, EC 1.5.1.3
   H(+) + NADH(2-) + dihydrofolate(2-) <=> (6S)-5,6,7,8-tetrahydrofolate + NAD(+)  (intracellular)
   Genes: Arth_3019

3. 5,6,7,8-tetrahydrofolate:NAD+ oxidoreductase, EC 1.5.1.3
   2 H(+) + 2 NADH(2-) + folate <=> (6S)-5,6,7,8-tetrahydrofolate + 2 NAD(+)  (intracellular)
   Genes: Arth_3019

4. 5,6,7,8-tetrahydrofolate:NADP+ oxidoreductase, EC 1.5.1.3
   H(+) + dihydrofolate(2-) + NADPH <=> NADP(+) + (6S)-5,6,7,8-tetrahydrofolate  (intracellular)
   Genes: Arth_3019 or MetaCyc_GHIF_3087_MONOMER

5. dihydrofolate:NADP+ oxidoreductase, EC 1.5.1.3
   H(+) + NADPH + folate <=> dihydrofolate(2-) + NADP(+)  (intracellular)
   Genes: Arth_3019

6. 7,8-dihydropteroate:L-glutamate ligase (ADP-forming), EC 6.3.2.12, 6.3.2.17
   H(+) + dihydrofolate(2-) + ADP + phosphate <=> ATP + L-glutamate + 7,8-dihydropteroate  (intracellular)
   Genes: Arth_2397 or MetaCyc_GHIF_2445_MONOMER

7. 2-amino-4-hydroxy-6-hydroxymethyl-7,8-dihydropteridine-diphosphate:4-aminobenzoate 2-amino-4-hydroxydihydropteridine-6-methenyltransferase, EC 2.5.1.15
   2-Amino-4-hydroxy-6-hydroxymethyl-7,8-dihydropteridine diphosphate + 4-aminobenzoate <=> diphosphate(3-) + 7,8-dihydropteroate  (intracellular)
   Genes: Arth_0153 or MetaCyc_GHIF_158_MONOMER

8. 2-amino-4-hydroxy-6-hydroxymethyl-7,8-dihydropteridine:4-aminobenzoate 2-amino-4-hydroxydihydropteridine-6-methenyltransferase, EC 2.5.1.15
   H2O + 7,8-dihydropteroate <=> 4-aminobenzoate + 2-amino-6-(hydroxymethyl)-7,8-dihydropteridin-4-ol  (intracellular)
   Genes: Arth_0153

9. ATP:2-amino-4-hydroxy-6-hydroxymethyl-7,8-dihydropteridine 6'-pyrophosphotransferase, EC 2.7.6.3
   H(+) + 2-Amino-4-hydroxy-6-hydroxymethyl-7,8-dihydropteridine diphosphate + AMP <=> ATP + 2-amino-6-(hydroxymethyl)-7,8-dihydropteridin-4-ol  (intracellular)
   Genes: Arth_0155 or MetaCyc_GHIF_160_MONOMER

10. 2-amino-4-hydroxy-6-(D-erythro-1,2,3-trihydroxypropyl)-7,8-dihydropteridine glycolaldehyde-lyase, EC 4.1.2.25
   7,8-dihydroneopterin <=> glycolaldehyde + 2-amino-6-(hydroxymethyl)-7,8-dihydropteridin-4-ol  (intracellular)
   Genes: Arth_0154 or MetaCyc_GHIF_159_MONOMER

11. 4-amino-4-deoxychorismate pyruvate-lyase, EC 4.1.3.38
   H(+) + pyruvate + 4-aminobenzoate <=> 4-amino-4-deoxychorismate(1-)  (intracellular)
   Genes: Arth_3850 or MetaCyc_GHIF_2322_MONOMER or MetaCyc_GHIF_3925_MONOMER

12. chorismate:L-glutamine aminotransferase, EC 2.6.1.85
   chorismate(2-) + L-glutamine zwitterion <=> 4-amino-4-deoxychorismate(1-) + L-glutamate  (intracellular)
   Genes: Arth_0019 or MetaCyc_GHIF_2351_MONOMER or MetaCyc_GHIF_2353_MONOMER

13. Tetrahydrofolyl-[Glu](n):L-glutamate gamma-ligase (ADP-forming), EC 6.3.2.17
   Tetrahydrofolyl-[Glu](n) + ATP + L-glutamate <=> Tetrahydrofolyl-[Glu](n) + ADP + phosphate  (intracellular)
   Genes: Arth_2397

14. Tetrahydrofolate:L-glutamate gamma-ligase (ADP-forming), EC 6.3.2.17
   ATP + (6S)-5,6,7,8-tetrahydrofolate + L-glutamate <=> a tetrahydrofolate-glutamate + ADP + phosphate  (intracellular)
   Genes: Arth_2397

15. GTP 8,9-lyase (cyclic pyranopterin monophosphate-forming), EC 4.1.99.18
   H2O + GTP <=> diphosphate(3-) + cyclic pyranopterin monophosphate hydrate  (intracellular)
   Genes: Arth_1440 or Arth_1445

16. R09395
   cyclic pyranopterin monophosphate hydrate + 2 a sulfur acceptor <=> Molybdopterin  (intracellular)
   Genes: Arth_1447

17. R04638, EC 3.6.1.-, 3.6.1.n4
   H2O + 7,8-dihydroneopterin 3'-triphosphate(4-) <=> H(+) + diphosphate(3-) + 7,8-dihydroneopterin 3'-phosphate(2-)  (intracellular)

18. R04621, EC 3.6.1.-
   phosphate + 7,8-dihydroneopterin <=> 7,8-dihydroneopterin 3'-phosphate(2-) + H2O  (intracellular)

19. 5,6,7,8-tetrahydrofolate:NADP+ oxidoreductase, EC 1.5.1.3
   2 H(+) + 2 NADPH + folate <=> 2 NADP(+) + (6S)-5,6,7,8-tetrahydrofolate  (intracellular)
   Genes: Arth_3019

20. 7-aminomethyl-7-carbaguanine:NADP+ oxidoreductase, EC 1.7.1.13
   3 H(+) + 7-cyano-7-deazaguanine + 2 NADPH <=> 7-ammoniomethyl-7-deazaguanine + 2 NADP(+)  (intracellular)

21. 2-Amino-4-hydroxy-6-(erythro-1,2,3-trihydroxypropyl) dihydropteridine triphosphate hydrolase, EC 3.5.4.16
   H(+) + H2O + 7,8-dihydroneopterin 3'-triphosphate(4-) <=> 2,5-Diamino-6-(5'-triphosphoryl-3',4'-trihydroxy-2'-oxopentyl)- amino-4-oxopyrimidine  (intracellular)
   Genes: Arth_0152

22. 2,5-Diaminopyrimidine nucleoside triphosphate mutase, EC 3.5.4.16
   H(+) + triaminopyrimidine triphosphate <=> 2,5-Diamino-6-(5'-triphosphoryl-3',4'-trihydroxy-2'-oxopentyl)- amino-4-oxopyrimidine  (intracellular)
   Genes: Arth_0152

23. GTP 8,9-hydrolase, EC 3.5.4.16
   H(+) + H2O + GTP <=> Formamidopyrimidine nucleoside triphosphate  (intracellular)
   Genes: Arth_0152

24. formamidopyrimidine nucleoside triphosphate amidohydrolase, EC 3.5.4.16
   H2O + Formamidopyrimidine nucleoside triphosphate <=> 2 H(+) + formate + triaminopyrimidine triphosphate  (intracellular)
   Genes: Arth_0152

25. 2-Amino-4-hydroxy-6-(erythro-1,2,3-trihydroxypropyl) dihydropteridine triphosphate phosphohydrolase (alkaline optimum), EC 3.1.3.1
   3 H2O + 7,8-dihydroneopterin 3'-triphosphate(4-) <=> 2 H(+) + 3 phosphate + 7,8-dihydroneopterin  (intracellular)
   Genes: Arth_1045 or Arth_1057 or Arth_3573 or Arth_4197 or Arth_4297 or Arth_4466

Genes: Arth_3019, MetaCyc_GHIF_3087_MONOMER, Arth_0019, MetaCyc_GHIF_2351_MONOMER, MetaCyc_GHIF_2353_MONOMER, Arth_3850, MetaCyc_GHIF_2322_MONOMER, MetaCyc_GHIF_3925_MONOMER, Arth_2397, MetaCyc_GHIF_2445_MONOMER, Arth_0153, MetaCyc_GHIF_158_MONOMER, Arth_0155, MetaCyc_GHIF_160_MONOMER, Arth_0154, MetaCyc_GHIF_159_MONOMER, Arth_0152, Arth_1045, Arth_1057, Arth_3573, Arth_4197, Arth_4297, Arth_4466, Arth_1440, Arth_1445, Arth_1447